Vitamin B6 metabolism in Gardnerella vaginalis ATCC 14018 = JCM 11026
Subsystem of 585528.15 (emmamglass/bacterialvaginosis_interactions), a genome-scale metabolic model of Gardnerella vaginalis ATCC 14018 = JCM 11026. It holds 4 reactions and 2 genes.
The model file names no subsystems; reactions are grouped by the subsystem or pathway that their identifiers have in BiGG, VMH, KEGG or MetaCyc, so a group may be only a fragment of its pathway.
Identifiers like gvg:HMPREF0421_20336 are KEGG genes, often of other species, which seem to stand in for this genome's matching genes.

1. PYRIDOXINE-4-DEHYDROGENASE-RXN (rxn38275_c), EC 1.1.1.65
   Pyridoxol + NADP <=> Pyridoxal + NADPH + H+  (cytosol)
   Genes: gvg:HMPREF0421_20336

2. ATP:pyridoxal 5'-phosphotransferase (rxn00124_c), EC 2.7.1.35
   ATP + Pyridoxal <=> ADP + Pyridoxal phosphate + H+  (cytosol)

3. O-Phospho-4-hydroxy-L-threonine phospho-lyase (adding water) (rxn03446_c), EC 4.2.3.1
   4-(Phosphonooxy)-threonine + H2O => 4-Hydroxy-L-threonine + Phosphate  (cytosol)
   Genes: gvg:HMPREF0421_20865

4. Pyridoxal 5-Phosphate Synthase (rxn05144_c)
   L-Glutamine + Glyceraldehyde3-phosphate + D-Ribulose5-phosphate => Pyridoxal phosphate + 3 H2O + Phosphate + L-Glutamate + H+  (cytosol)

Genes: gvg:HMPREF0421_20336, gvg:HMPREF0421_20865